One subsystem of AGORA2 Acinetobacter nosocomialis NIPH 2119, a genome-scale metabolic model of Acinetobacter nosocomialis NIPH 2119, version 2.01: 48 reactions and 30 genes.

1. Adenylate Kinase, EC 2.7.4.3
   AMP + ATP <-> 2 ADP  (cytosol)
   Genes: F984_RS13290

2. adenylate kinase (Inorganic triphosphate), EC 2.7.4.3
   AMP + triphosphate(5-) <-> ADP + Diphosphate  (cytosol)
   Genes: F984_RS13290

3. Adenylate Cyclase, EC 4.6.1.1
   ATP -> 3,5-cyclic AMP(1-) + Diphosphate  (cytosol)
   Genes: (F984_RS10065 or F984_RS05195) or (F984_RS05195 or F984_RS10065)

4. ADPribose Diphosphatase, EC 3.6.1.13
   ADPribose + H2O -> AMP + 2 H+ + alpha-D-Ribose 5-phosphate  (cytosol)
   Genes: F984_RS17050

5. Adenylosuccinate Synthase, EC 6.3.4.4
   L-aspartate + GTP + IMP -> N6-(1,2-Dicarboxyethyl)-AMP + GDP + 2 H+ + phosphate  (cytosol)
   Genes: F984_RS12660

6. Ap4A hydrolase, EC 3.6.1.41
   P(1),P(4)-bis(5-adenosyl) tetraphosphate(4-) + H2O -> 2 ADP + 2 H+  (cytosol)
   Genes: F984_RS20835

7. 3, 5-Bisphosphate Nucleotidase, EC 3.1.3.7, 3.1.3.97
   H2O + adenosine 3,5-bismonophosphate(4-) -> AMP + phosphate  (cytosol)
   Genes: F984_RS10115

8. Cytidylate Kinase (CMP), EC 2.7.4.14, 2.7.4.25
   ATP + CMP <-> ADP + CDP  (cytosol)
   Genes: F984_RS10230

9. Nucleoside-Diphosphate Kinase (ATP:CDP), EC 2.7.4.6
   ATP + CDP <-> ADP + CTP  (cytosol)
   Genes: F984_RS15800

10. dCTP deaminase, EC 3.5.4.13
   CTP + H2O + H+ -> Ammonium + UTP  (cytosol)
   Genes: F984_RS14470

11. CTP Synthase (NH3), EC 6.3.4.2
   ATP + Ammonium + UTP -> ADP + CTP + 2 H+ + phosphate  (cytosol)
   Genes: F984_RS08465

12. Nucleoside-Diphosphate Kinase (ATP:UDP), EC 2.7.4.6
   ATP + UDP <-> ADP + UTP  (cytosol)
   Genes: F984_RS15800

13. Ribonucleoside-Diphosphate Reductase (CDP), EC 1.17.4.1
   CDP + Reduced thioredoxin -> dCDP + H2O + Oxidized thioredoxin  (cytosol)
   Genes: F984_RS14670 or F984_RS14660

14. Cytidylate Kinase (dCMP), EC 2.7.4.13, 2.7.4.14, 2.7.4.25
   ATP + dCMP <-> ADP + dCDP  (cytosol)
   Genes: F984_RS10230

15. Nucleoside-Diphosphate Kinase (ATP:dCDP), EC 2.7.4.6
   ATP + dCDP <-> ADP + dCTP  (cytosol)
   Genes: F984_RS15800

16. dCTP deaminase, EC 3.5.4.13
   dCTP + H2O + H+ -> dUTP + Ammonium  (cytosol)
   Genes: F984_RS14470

17. Nucleoside-Diphosphate Kinase (ATP:dUDP), EC 2.7.4.6
   ATP + dUDP <-> ADP + dUTP  (cytosol)
   Genes: F984_RS15800

18. Deoxyguanylate Kinase (dGMP:ATP), EC 2.7.4.12, 2.7.4.13, 2.7.4.8
   ATP + dGMP <-> ADP + dGDP  (cytosol)
   Genes: F984_RS19895

19. Nucleoside-Diphosphate Kinase (ATP:dGDP), EC 2.7.4.6
   ATP + dGDP <-> ADP + dGTP  (cytosol)
   Genes: F984_RS15800

20. Deoxyuridine Phosphorylase, EC 2.4.2.1, 2.4.2.2, 2.4.2.3, 2.4.2.4
   Deoxyuridine + phosphate <-> 2-Deoxy-D-ribose 1-phosphate + uracil  (cytosol)
   Genes: F984_RS18660

21. hypoxanthine dehydrogenase, EC 1.17.1.4
   H2O + Hypoxanthine + NAD+ -> H+ + NADH + Xanthine  (cytosol)
   Genes: F984_RS05525 or F984_RS05520 or F984_RS05520

22. Purine-Nucleoside Phosphorylase (Xanthosine), EC 2.4.2.-, 2.4.2.1
   phosphate + xanthosine <-> alpha-D-Ribose 1-phosphate + Xanthine  (cytosol)
   Genes: F984_RS18660

23. Purine-Nucleoside Phosphorylase (Adenosine), EC 2.4.2.1
   Adenosine + phosphate <-> Adenine + alpha-D-Ribose 1-phosphate  (cytosol)
   Genes: F984_RS18660

24. IMP Dehydrogenase, EC 1.1.1.205
   H2O + IMP + NAD+ -> H+ + NADH + Xanthosine 5-phosphate  (cytosol)
   Genes: F984_RS08270 or F984_RS19155

25. GMP Synthase, EC 6.3.5.2
   ATP + L-glutamine + H2O + Xanthosine 5-phosphate -> AMP + L-glutamate + GMP + 2 H+ + Diphosphate  (cytosol)
   Genes: F984_RS17585 or F984_RS20350

26. Guanylate Kinase (GMP:ATP), EC 2.7.4.8
   ATP + GMP <-> ADP + GDP  (cytosol)
   Genes: F984_RS19895

27. guanylate kinase (GMPdATP), EC 2.7.4.8
   dATP + GMP <-> dADP + GDP  (cytosol)
   Genes: F984_RS19895

28. Nucleoside-Diphosphate Kinase (ATP:dADP), EC 2.7.4.6
   ATP + dADP <-> ADP + dATP  (cytosol)
   Genes: F984_RS15800

29. ATP:AMP Phosphotransferase Ec:2.7.4.11
   ATP + dAMP(2-) <-> ADP + dADP  (cytosol)
   Genes: F984_RS13290

30. 5-Nucleotidase (GMP), EC 3.1.3.5
   GMP + H2O -> Guanosine + phosphate  (cytosol)
   Genes: F984_RS09255

31. 5-Nucleotidase (XMP), EC 3.1.3.5
   H2O + Xanthosine 5-phosphate -> phosphate + xanthosine  (cytosol)
   Genes: F984_RS09255

32. Nucleoside-Diphosphate Kinase (ATP:GDP), EC 2.7.4.6
   ATP + GDP <-> ADP + GTP  (cytosol)
   Genes: F984_RS15800

33. 5-Nucleotidase (dAMP), EC 3.1.3.5, 3.1.3.89
   dAMP(2-) + H2O -> 2-deoxyadenosine + phosphate  (cytosol)
   Genes: F984_RS09255

34. Deoxyadenosine Deaminase, EC 3.5.4.4
   2-deoxyadenosine + H2O + H+ -> Deoxyinosine + Ammonium  (cytosol)
   Genes: F984_RS14890 or F984_RS12705

35. 5-Nucleotidase (AMP), EC 3.1.3.5
   AMP + H2O -> Adenosine + phosphate  (cytosol)
   Genes: F984_RS09255

36. 5-Nucleotidase (dGMP), EC 3.1.3.5, 3.1.3.89
   dGMP + H2O -> Deoxyguanosine + phosphate  (cytosol)
   Genes: F984_RS09255

37. guanosine-3,5-bis(diphosphate) 3-diphosphatase, EC 3.1.7.2
   H2O + Guanosine 3,5-bis(diphosphate) -> GDP + Diphosphate  (cytosol)
   Genes: F984_RS15315 or F984_RS19885

38. Ribonucleoside-Diphosphate Reductase (ADP), EC 1.17.4.1
   ADP + Reduced thioredoxin -> dADP + H2O + Oxidized thioredoxin  (cytosol)
   Genes: F984_RS14670 or F984_RS14660

39. Ribonucleoside-Diphosphate Reductase (GDP), EC 1.17.4.1
   GDP + Reduced thioredoxin -> dGDP + H2O + Oxidized thioredoxin  (cytosol)
   Genes: F984_RS14670 or F984_RS14660

40. Ribonucleoside-Diphosphate Reductase (UDP), EC 1.17.4.1
   Reduced thioredoxin + UDP -> dUDP + H2O + Oxidized thioredoxin  (cytosol)
   Genes: F984_RS14670 or F984_RS14660

41. Sulfate Adenylyltransferase, EC 2.7.7.4
   ATP + H+ + sulfate -> 5-adenylyl sulfate(2-) + Diphosphate  (cytosol)
   Genes: F984_RS13405 or F984_RS13400

42. Adenylyl-Sulfate Kinase, EC 2.7.1.25
   5-adenylyl sulfate(2-) + ATP -> ADP + H+ + Phosphoadenosine phosphosulfate  (cytosol)
   Genes: F984_RS13400

43. Thymidylate Synthase, EC 2.1.1.45
   dUMP + 5,10-Methylenetetrahydrofolate -> 7,8-Dihydrofolate + dTMP  (cytosol)
   Genes: F984_RS15995

44. DTMP Kinase, EC 2.7.4.12, 2.7.4.13, 2.7.4.9
   ATP + dTMP -> ADP + dTDP  (cytosol)
   Genes: F984_RS04890

45. Nucleoside-Diphosphate Kinase (ATP:dTDP), EC 2.7.4.6
   ATP + dTDP <-> ADP + dTTP  (cytosol)
   Genes: F984_RS15800

46. UMP Kinase, EC 2.7.4.14, 2.7.4.22, 2.7.4.4
   ATP + UMP <-> ADP + UDP  (cytosol)

47. ITPcytidine 5-phosphotransferase, EC 2.7.4.14
   Cytidine + ITP(3-) -> CMP + H+ + IDP(3-)  (cytosol)
   Genes: F984_RS10230

48. Nucleoside-Diphosphate Kinase (ATP:IDP), EC 2.7.4.6
   ATP + IDP(3-) <-> ADP + ITP(3-)  (cytosol)
   Genes: F984_RS15800

Genes: F984_RS13290, F984_RS10065, F984_RS05195, F984_RS17050, F984_RS13400, F984_RS12660, F984_RS20835, F984_RS10115, F984_RS08465, F984_RS10230, F984_RS14890, F984_RS12705, F984_RS14470, F984_RS19895, F984_RS04890, F984_RS18660, F984_RS17585, F984_RS20350, F984_RS05525, F984_RS05520, F984_RS08270, F984_RS19155, F984_RS15800, F984_RS09255, F984_RS15315, F984_RS19885, F984_RS14670, F984_RS14660, F984_RS13405, F984_RS15995

Subsystem: Nucleotide interconversion